ecModel (SysBioChalmers/EnzymeConstrained_humanModels): Alanine, aspartate and glutamate metabolism
Organism: Homo sapiens
50 reactions and 24 genes.

reaction | equation | compartment | EC | gene rule | PMID
(No1) | asparagine [mitochondria] + H2O [mitochondria] + 8.7078e-05 prot_Q7L266 [extracellular] => aspartate [mitochondria] + H+ [mitochondria] + NH3 [mitochondria] | several | - | ASRGL1 | -
(No1) | AKG [mitochondria] + aspartate [mitochondria] + 6.3131e-07 prot_P00505 [extracellular] => glutamate [mitochondria] + OAA [mitochondria] | several | - | GOT2 | -
(reversible) (arm) | glutamate + H2O + NAD+ => pmet_HMR_3802_REV | mitochondria | - | GLUD1 or GLUD2 | -
(reversible) (No1) | 3.3467e-06 prot_P00367 [extracellular] + pmet_HMR_3802_REV [mitochondria] => AKG [mitochondria] + 2 H+ [mitochondria] + NADH [mitochondria] + NH3 [mitochondria] | several | - | GLUD1 | -
(arm) | AKG + 2 H+ + NADH + NH3 => pmet_HMR_3802 | mitochondria | - | GLUD1 or GLUD2 | -
(No1) | pmet_HMR_3802 [mitochondria] + 2.1368e-06 prot_P00367 [extracellular] => glutamate [mitochondria] + H2O [mitochondria] + NAD+ [mitochondria] | several | - | GLUD1 | -
(reversible) (arm) | glutamate + H2O + NADP+ => pmet_HMR_3804_REV | mitochondria | - | GLUD1 or GLUD2 | -
(reversible) (No1) | 6.9514e-07 prot_P00367 [extracellular] + pmet_HMR_3804_REV [mitochondria] => AKG [mitochondria] + 2 H+ [mitochondria] + NADPH [mitochondria] + NH3 [mitochondria] | several | - | GLUD1 | -
(arm) | AKG + 2 H+ + NADPH + NH3 => pmet_HMR_3804 | mitochondria | - | GLUD1 or GLUD2 | -
(No1) | 7.1685e-07 prot_P00367 [extracellular] + pmet_HMR_3804 [mitochondria] => glutamate [mitochondria] + H2O [mitochondria] + NADP+ [mitochondria] | several | - | GLUD1 | -
(reversible) (No1) | glutamate [mitochondria] + OAA [mitochondria] + 6.3131e-07 prot_P00505 [extracellular] => AKG [mitochondria] + aspartate [mitochondria] | several | - | GOT2 | -
(No1) | 3-sulfinoalanine [mitochondria] + AKG [mitochondria] + H+ [mitochondria] + 6.3131e-07 prot_P00505 [extracellular] => 3-sulfinylpyruvic acid [mitochondria] + glutamate [mitochondria] | several | - | GOT2 | -
(reversible) (No1) | glutamate [mitochondria] + pyruvate [mitochondria] + 3.215e-05 prot_Q8TD30 [extracellular] => AKG [mitochondria] + alanine [mitochondria] | several | - | GPT2 | -
(No1) | AKG [mitochondria] + alanine [mitochondria] + 2.4719e-06 prot_Q8TD30 [extracellular] => glutamate [mitochondria] + pyruvate [mitochondria] | several | - | GPT2 | -
(reversible) (No1) | glutamate [mitochondria] + succinate semialdehyde [mitochondria] + 9.5238e-06 prot_P80404 [extracellular] => 4-aminobutyrate [mitochondria] + AKG [mitochondria] | several | - | ABAT | -
(No1) | 4-aminobutyrate [mitochondria] + AKG [mitochondria] + 9.5238e-06 prot_P80404 [extracellular] => glutamate [mitochondria] + succinate semialdehyde [mitochondria] | several | - | ABAT | -
(No1) | H2O [mitochondria] + NADP+ [mitochondria] + succinate semialdehyde [mitochondria] + 1.1804e-07 prot_P00338 [extracellular] => 2 H+ [mitochondria] + NADPH [mitochondria] + succinate [mitochondria] | several | - | LDHA | -
(No1) | H2O [mitochondria] + NAD+ [mitochondria] + succinate semialdehyde [mitochondria] + 4.0258e-06 prot_P51649 [extracellular] => 2 H+ [mitochondria] + NADH [mitochondria] + succinate [mitochondria] | several | - | ALDH5A1 | -
(No1) | AKG [mitochondria] + tyrosine [mitochondria] + 6.3131e-07 prot_P00505 [extracellular] => 4-hydroxyphenylpyruvate [mitochondria] + glutamate [mitochondria] | several | - | GOT2 | -
(arm) | glutamine + pyruvate => pmet_HMR_4197 | mitochondria | - | AADAT or KYAT3 | -
(No1) | pmet_HMR_4197 [mitochondria] + 9.5785e-06 prot_Q8N5Z0 [extracellular] => 2-oxoglutaramate [mitochondria] + alanine [mitochondria] | several | - | AADAT | -
(No1) | 2-oxoglutaramate [mitochondria] + H2O [mitochondria] + 1.5873e-05 prot_Q9NQR4 [extracellular] => AKG [mitochondria] + H+ [mitochondria] + NH3 [mitochondria] | several | - | NIT2 | -
(No2) | pmet_HMR_4197 [mitochondria] + 9.5785e-06 prot_Q6YP21 [extracellular] => 2-oxoglutaramate [mitochondria] + alanine [mitochondria] | several | - | KYAT3 | -
(No2) | 7.1685e-07 prot_P49448 [extracellular] + pmet_HMR_3804 [mitochondria] => glutamate [mitochondria] + H2O [mitochondria] + NADP+ [mitochondria] | several | - | GLUD2 | -
(reversible) (No2) | 6.9514e-07 prot_P49448 [extracellular] + pmet_HMR_3804_REV [mitochondria] => AKG [mitochondria] + 2 H+ [mitochondria] + NADPH [mitochondria] + NH3 [mitochondria] | several | - | GLUD2 | -
(No2) | pmet_HMR_3802 [mitochondria] + 2.1368e-06 prot_P49448 [extracellular] => glutamate [mitochondria] + H2O [mitochondria] + NAD+ [mitochondria] | several | - | GLUD2 | -
(reversible) (No2) | 3.3467e-06 prot_P49448 [extracellular] + pmet_HMR_3802_REV [mitochondria] => AKG [mitochondria] + 2 H+ [mitochondria] + NADH [mitochondria] + NH3 [mitochondria] | several | - | GLUD2 | -
(No1) | GSSG [mitochondria] + H+ [mitochondria] + NADPH [mitochondria] + 1.3228e-06 prot_P00390 [extracellular] => 2 GSH [mitochondria] + NADP+ [mitochondria] | several | - | GSR | -
(No1) | 2 ATP [mitochondria] + CO2 [mitochondria] + H2O [mitochondria] + NH3 [mitochondria] + 4.8478e-05 prot_P31327 [extracellular] => 2 ADP [mitochondria] + carbamoyl-phosphate [mitochondria] + 2 H+ [mitochondria] + Pi [mitochondria] | several | - | CPS1 | -
(No1) | 2 ATP [mitochondria] + HCO3- [mitochondria] + NH3 [mitochondria] + 4.8478e-05 prot_P31327 [extracellular] => 2 ADP [mitochondria] + carbamoyl-phosphate [mitochondria] + H+ [mitochondria] + Pi [mitochondria] | several | - | CPS1 | -
(No1) | glutamine [mitochondria] + H2O [mitochondria] + 1.2626e-05 prot_O94925 [extracellular] => glutamate [mitochondria] + H+ [mitochondria] + NH3 [mitochondria] | several | - | GLS | -
(No1) | GSSG [cytosol] + H+ [cytosol] + NADPH [cytosol] + 1.3228e-06 prot_P00390 [extracellular] => 2 GSH [cytosol] + NADP+ [cytosol] | several | - | GSR | -
HMR_7642 | D-alanine => alanine | cytosol | - | PLPBP | -
(reversible) | alanine => D-alanine | cytosol | - | PLPBP | -
(arm) | arginine + fumarate => pmet_HMR_3813 | cytosol | - | ASL or CRCP | -
(No1) | pmet_HMR_3813 [cytosol] + 8.0515e-06 prot_P04424 [extracellular] => argininosuccinate [cytosol] | several | - | ASL | -
(reversible) (arm) | argininosuccinate => pmet_HMR_3813_REV | cytosol | - | ASL or CRCP | -
(reversible) (No1) | 8.4688e-05 prot_P04424 [extracellular] + pmet_HMR_3813_REV [cytosol] => arginine [cytosol] + fumarate [cytosol] | several | - | ASL | -
(reversible) (No2) | 8.4688e-05 prot_O75575 [extracellular] + pmet_HMR_3813_REV [cytosol] => arginine [cytosol] + fumarate [cytosol] | several | - | CRCP | -
(No2) | pmet_HMR_3813 [cytosol] + 8.0515e-06 prot_O75575 [extracellular] => argininosuccinate [cytosol] | several | - | CRCP | -
(No1) | AKG [cytosol] + aspartate [cytosol] + 8.6266e-07 prot_P17174 [extracellular] => glutamate [cytosol] + OAA [cytosol] | several | - | GOT1 | -
(No1) | ATP [cytosol] + glutamate [cytosol] + NH3 [cytosol] + 5.2709e-06 prot_P15104 [extracellular] => ADP [cytosol] + glutamine [cytosol] + Pi [cytosol] | several | - | GLUL | -
(No1) | glutamine [cytosol] + H2O [cytosol] + 1.2626e-05 prot_Q9UI32 [extracellular] => glutamate [cytosol] + H+ [cytosol] + NH3 [cytosol] | several | - | GLS2 | -
(No1) | glutamate [cytosol] + H+ [cytosol] + 3.6075e-05 prot_Q99259 [extracellular] => 4-aminobutyrate [cytosol] + CO2 [cytosol] | several | - | GAD1 | -
(reversible) (No1) | glutamate [cytosol] + OAA [cytosol] + 8.6266e-07 prot_P17174 [extracellular] => AKG [cytosol] + aspartate [cytosol] | several | - | GOT1 | -
(No1) | aspartate [cytosol] + 1.3603e-06 prot_P07954 [extracellular] => fumarate [cytosol] + H+ [cytosol] + NH3 [cytosol] | several | - | FH | -
(No1) | aspartate [cytosol] + ATP [cytosol] + glutamine [cytosol] + H2O [cytosol] + 0.0001634 prot_P08243 [extracellular] => AMP [cytosol] + asparagine [cytosol] + glutamate [cytosol] + H+ [cytosol] + PPi [cytosol] | several | - | ASNS | -
(No1) | asparagine [cytosol] + H2O [cytosol] + 8.7078e-05 prot_Q7L266 [extracellular] => aspartate [cytosol] + H+ [cytosol] + NH3 [cytosol] | several | - | ASRGL1 | -
(No1) | glutamine [cytosol] + pyruvate [cytosol] + 9.5785e-06 prot_Q16773 [extracellular] => 2-oxoglutaramate [cytosol] + alanine [cytosol] | several | - | KYAT1 | -
(No1) | 2-oxoglutaramate [cytosol] + H2O [cytosol] + 1.5873e-05 prot_Q9NQR4 [extracellular] => AKG [cytosol] + H+ [cytosol] + NH3 [cytosol] | several | - | NIT2 | -

Genes: PLPBP, GLUD1, GLUD2, ASL, CRCP, GOT2, GOT1, FH, ASRGL1, GSR, CPS1, GLUL, GLS, GLS2, ASNS, GPT2, NIT2, KYAT1, AADAT, KYAT3, LDHA, GAD1, ABAT, ALDH5A1